Tyrosine metabolism in Dorea formicigenerans ATCC 27755
Subsystem of AGORA 1.03 Dorea formicigenerans ATCC 27755, a genome-scale metabolic model of Dorea formicigenerans ATCC 27755. It holds 6 reactions and 5 genes.

reaction | equation | compartment | EC | gene rule | PMID
3, 4-Dihydroxyphenylethyleneglycol:NAD+ Oxidoreductase | 3,4-Dihydroxymandelaldehyde + proton + Nicotinamide adenine dinucleotide - reduced ⇌ 3,4-Dihydroxyphenylethyleneglycol + Nicotinamide adenine dinucleotide | cytosol | 1.1.1.1 | g.1356.peg.534 | -
prephenate dehydrogenase | Nicotinamide adenine dinucleotide + Prephenate → 3-(4-hydroxyphenyl)pyruvate + carbon dioxide + Nicotinamide adenine dinucleotide - reduced | cytosol | 1.3.1.12 | 411461.4.peg.2079 | -
Tyrosine Transaminase | 2-Oxoglutarate + L-tyrosine ⇌ 3-(4-hydroxyphenyl)pyruvate + L-glutamate(1-) | cytosol | 2.6.1.1, 2.6.1.5, 2.6.1.57 | 411461.4.peg.2229 | -
PrephenateNADP+ oxidoreductase(decarboxylating) | Nicotinamide adenine dinucleotide phosphate + Prephenate → 3-(4-hydroxyphenyl)pyruvate + carbon dioxide + Nicotinamide adenine dinucleotide phosphate - reduced | cytosol | 1.3.1.13 | g.1356.peg.1017 | -
Catechol O-Methyltransferase | S-Adenosyl-L-methionine + tyraminium → N-methyltyraminium + S-Adenosyl-L-homocysteine + proton | cytosol | 2.1.1.27 | g.1356.peg.1160 | -
L tyrosine phenol lyase deaminating pyruvate forming | Water + L-tyrosine → Ammonium + Phenol + pyruvate | cytosol | 4.1.99.19 | unknown gene | -